Thiamine metabolism in Clostridium clariflavum DSM 19732
Subsystem of AGORA 1.03 Clostridium clariflavum DSM 19732, a genome-scale metabolic model of Clostridium clariflavum DSM 19732. It holds 9 reactions and 9 genes.

reaction | equation | compartment | EC | gene rule | PMID
4-amino-2-methyl-5-phosphomethylpyrimidine synthetase | 5-amino-1-(5-phospho-D-ribosyl)imidazole + H2O + NAD+ -> 4-Amino-2-methyl-5-phosphomethylpyrimidine + 2 Formate + 3 H+ + NADH | cytosol | - | 720554.3.peg.2674 | -
phosphomethylpyrimidine kinase | 4-Amino-2-methyl-5-phosphomethylpyrimidine + ATP -> 2-Methyl-4-amino-5-hydroxymethylpyrimidine diphosphate + ADP | cytosol | 2.7.4.7 | 720554.3.peg.3703 | -
thiamine-phosphate diphosphorylase | 2-Methyl-4-amino-5-hydroxymethylpyrimidine diphosphate + 4-Methyl-5-(2-phosphoethyl)-thiazole + H+ -> Diphosphate + Thiamin monophosphate | cytosol | 2.5.1.3 | 720554.3.peg.2675 or 720554.3.peg.3705 | -
thiamine-phosphate kinase | ATP + Thiamin monophosphate -> ADP + Thiamine diphosphate | cytosol | 2.7.4.16 | g.27460.CDS.1009 | -
thiazole phosphate synthesis | ATP + L-cysteine + 1-deoxy-D-xylulose 5-phosphate + L-tyrosine -> 4-Hydroxy-benzyl alcohol + 4-Methyl-5-(2-phosphoethyl)-thiazole + L-alanine + AMP + CO2 + H2O + H+ + Diphosphate | cytosol | - | 720554.3.peg.2678 | -
Thiamin Pyrophosphokinase (Ec 2.7.6.2) | ATP + Thiamin -> AMP + H+ + Thiamine diphosphate | cytosol | 2.7.6.2 | g.27460.CDS.2013 | -
thiaminase | H2O + Thiamin -> 4-Amino-5-hydroxymethyl-2-methylpyrimidine + 4-Methyl-5-(2-hydroxyethyl)-thiazole + H+ | cytosol | 3.5.99.2 | g.27460.CDS.3603 | -
hydroxymethylpyrimidine kinase (ATP) | 4-Amino-5-hydroxymethyl-2-methylpyrimidine + ATP -> 4-Amino-2-methyl-5-phosphomethylpyrimidine + ADP + H+ | cytosol | 2.7.1.49 | 720554.3.peg.3703 | -
hydroxyethylthiazole kinase | 4-Methyl-5-(2-hydroxyethyl)-thiazole + ATP -> 4-Methyl-5-(2-phosphoethyl)-thiazole + ADP + H+ | cytosol | 2.7.1.50 | g.27460.CDS.3546 | -

Genes: 720554.3.peg.2674, g.27460.CDS.3546, 720554.3.peg.3703, 720554.3.peg.2678, g.27460.CDS.2013, g.27460.CDS.3603, g.27460.CDS.1009, 720554.3.peg.2675, 720554.3.peg.3705